Pathway: Microbial metabolism in diverse environments - Gimesia panareensis (part 2 of 2)
KEGG pathway gpn01120
Organism: Gimesia panareensis (Prokaryotes > Bacteria > Planctomycetota > Gimesia)
Derived from the reference map by orthology, which does not show that the pathway is active here.

Further reactions:
* 2-Oxoglutarate <=> Succinyl-CoA. 2-Oxoglutarate + CoA + NAD+ <=> Succinyl-CoA + CO2 + NADH + H+ (R08549, EC 1.2.1.105). Catalysed by 2-oxoglutarate dehydrogenase E1 component: sucA (Pan110_38370); dihydrolipoyl dehydrogenase: lpdA, lpd; 2-oxoglutarate dehydrogenase E2 component (dihydrolipoamide succinyltransferase): sucB (Pan110_43000).
* L-Glutamate <=> 4-Aminobutanoate. L-Glutamate <=> 4-Aminobutanoate + CO2 (R00261, EC 4.1.1.15). Catalysed by glutamate decarboxylase: gadB (Pan110_58200).
* L-Glutamate <=> L-Glutamyl-tRNA(Glu). tRNA(Glu) + L-Glutamate + ATP <=> L-Glutamyl-tRNA(Glu) + Diphosphate + AMP (R05578, EC 6.1.1.17). Catalysed by glutamyl-tRNA synthetase: gltX (Pan110_09940).
* L-Glutamyl-tRNA(Glu) <=> (S)-4-Amino-5-oxopentanoate. L-Glutamyl-tRNA(Glu) + NADPH + H+ <=> (S)-4-Amino-5-oxopentanoate + tRNA(Glu) + NADP+ (R04109, EC 1.2.1.70). Catalysed by glutamyl-tRNA reductase: hemA (Pan110_20440).
* (S)-4-Amino-5-oxopentanoate <=> 5-Aminolevulinate. 5-Aminolevulinate <=> (S)-4-Amino-5-oxopentanoate (R02272, EC 5.4.3.8). Catalysed by glutamate-1-semialdehyde 2,1-aminomutase: hemL_1 (Pan110_41120), kat (Pan110_43370), hemL_2 (Pan110_45790).
* 5-Aminolevulinate <=> Porphobilinogen. 2 5-Aminolevulinate <=> Porphobilinogen + 2 H2O (R00036, EC 4.2.1.24). Catalysed by porphobilinogen synthase: hemB (Pan110_42540).
* Porphobilinogen <=> Hydroxymethylbilane. 4 Porphobilinogen + H2O <=> Hydroxymethylbilane + 4 Ammonia (R00084, EC 2.5.1.61). Catalysed by hydroxymethylbilane synthase: hemC (Pan110_55560).
* Hydroxymethylbilane <=> Uroporphyrinogen III. Hydroxymethylbilane <=> Uroporphyrinogen III + H2O (R03165, EC 4.2.1.75). Catalysed by uroporphyrinogen-III synthase: Pan110_22960; uroporphyrinogen III methyltransferase / synthase: nasF (Pan110_55950).
* Uroporphyrinogen III <=> Precorrin 2. 2 S-Adenosyl-L-methionine + Uroporphyrinogen III <=> 2 S-Adenosyl-L-homocysteine + Precorrin 2 (R03194, EC 2.1.1.107). Catalysed by uroporphyrinogen III methyltransferase / synthase: nasF.
* Isocitrate <=> 2-Oxoglutarate. Isocitrate + NAD+ <=> 2-Oxoglutarate + CO2 + NADH + H+ (R00709, EC 1.1.1.41). Catalysed by isocitrate dehydrogenase (NAD+): icd (Pan110_61580).
* 3-Phospho-D-glycerate <=> 3-Phosphonooxypyruvate. 3-Phospho-D-glycerate + NAD+ <=> 3-Phosphonooxypyruvate + NADH + H+ (R01513, EC 1.1.1.95). Catalysed by D-3-phosphoglycerate dehydrogenase / 2-oxoglutarate reductase: serA_2 (Pan110_04590), hprA_1 (Pan110_41600).
* D-Fructose 6-phosphate <=> D-Fructose 1,6-bisphosphate. Diphosphate + D-Fructose 6-phosphate <=> Orthophosphate + D-Fructose 1,6-bisphosphate (R00764, EC 2.7.1.90). Catalysed by ATP-dependent phosphofructokinase / diphosphate-dependent phosphofructokinase: pfp, pfkA1_1, pfkA1_2.
* D-Ribose 5-phosphate <=> 5-Phospho-alpha-D-ribose 1-diphosphate. ATP + D-Ribose 5-phosphate <=> AMP + 5-Phospho-alpha-D-ribose 1-diphosphate (R01049, EC 2.7.6.1). Catalysed by ribose-phosphate pyrophosphokinase: prs_1 (Pan110_33590), prs_2 (Pan110_41450).
* L-Serine <=> O-Acetyl-L-serine. L-Serine + Acetyl-CoA <=> O-Acetyl-L-serine + CoA (R00586, EC 2.3.1.30). Catalysed by serine O-acetyltransferase: cysE_1 (Pan110_31340), cysE_2 (Pan110_56670).
* Hydrogen sulfide + O-Acetyl-L-serine <=> Acetate + L-Cysteine. O-Acetyl-L-serine + Hydrogen sulfide <=> L-Cysteine + Acetate (R00897, EC 2.5.1.47). Catalysed by cysteine synthase: cysK (Pan110_58600).
* L-Serine <=> 5,10-Methylenetetrahydromethanopterin. L-Serine + 5,6,7,8-Tetrahydromethanopterin <=> 5,10-Methylenetetrahydromethanopterin + Glycine + H2O (R09099, EC 2.1.2.1). Catalysed by glycine hydroxymethyltransferase: glyA.
* 5,10-Methylenetetrahydromethanopterin <=> 5,10-Methenyltetrahydromethanopterin. 5,10-Methylenetetrahydromethanopterin + NADP+ <=> 5,10-Methenyltetrahydromethanopterin + NADPH (R08059, EC 1.5.1.-). Catalysed by methylenetetrahydrofolate/methylenetetrahydromethanopterin dehydrogenase (NADP+): mtdA.
* 2-Phospho-D-glycerate <=> 3-Phospho-D-glycerate (R01518, EC 5.4.2.12). Catalysed by 2,3-bisphosphoglycerate-independent phosphoglycerate mutase: Pan110_49390, Pan110_61160.
* alpha-D-Glucose 6-phosphate <=> beta-D-Fructose 6-phosphate (R02740, EC 5.3.1.9). Catalysed by glucose-6-phosphate isomerase: pgi.
* 4-Hydroxybenzoate <=> Phenol. 4-Hydroxybenzoate <=> Phenol + CO2 (R01238, EC 4.1.1.61). Catalysed by flavin prenyltransferase: Pan110_10260.
* 3,4-Dihydroxybenzoate <=> 3-Carboxy-cis,cis-muconate. 3,4-Dihydroxybenzoate + Oxygen <=> 3-Carboxy-cis,cis-muconate (R01631, EC 1.13.11.3). Catalysed by protocatechuate 3,4-dioxygenase, beta subunit: pcaH (Pan110_40450).
* Formylmethanofuran <=> Formate. Formylmethanofuran + H2O <=> Formate + Methanofuran (R08060, EC 1.2.7.12). Catalysed by formylmethanofuran dehydrogenase subunit A: fhcA; formylmethanofuran dehydrogenase subunit B: fhcB; formylmethanofuran dehydrogenase subunit C: fhcC.
* Formaldehyde <=> 5,10-Methylenetetrahydromethanopterin. 5,6,7,8-Tetrahydromethanopterin + Formaldehyde <=> 5,10-Methylenetetrahydromethanopterin + H2O (R08058, EC 4.2.1.147). Catalysed by 5,6,7,8-tetrahydromethanopterin hydro-lyase: fae_1 (Pan110_10780), fae_2 (Pan110_49650).
* Methylamine <=> N-Methyl-L-glutamate. Methylamine + L-Glutamate <=> Ammonia + N-Methyl-L-glutamate (R01586, EC 2.1.1.21). Catalysed by methylamine---glutamate N-methyltransferase subunit A: glmS_2 (Pan110_50560); methylamine---glutamate N-methyltransferase subunit B: Pan110_50570; methylamine---glutamate N-methyltransferase subunit C: gltA (Pan110_50580).
* L-Aspartate 4-semialdehyde <=> (2S,4S)-4-Hydroxy-2,3,4,5-tetrahydrodipicolinate. L-Aspartate 4-semialdehyde + Pyruvate <=> (2S,4S)-4-Hydroxy-2,3,4,5-tetrahydrodipicolinate + H2O (R10147, EC 4.3.3.7). Catalysed by 4-hydroxy-tetrahydrodipicolinate synthase: Pan110_11350, dapA_1 (Pan110_11890), dapA_2 (Pan110_14920), dapA_3 (Pan110_29060).
* L-2,4-Diaminobutanoate <=> 1,3-Diaminopropane. L-2,4-Diaminobutanoate <=> 1,3-Diaminopropane + CO2 (R07650, EC 4.1.1.86). Catalysed by L-2,4-diaminobutyrate decarboxylase: ddc (Pan110_33940).
* (2S,3S)-2-Acetamido-3-hydroxy-4-aminobutyrate <=> 4-Amino-L-allothreonine. (2S,3S)-2-Acetamido-3-hydroxy-4-aminobutyrate + H2O <=> 4-Amino-L-allothreonine + Acetate (R13639, EC 3.5.1.125). Catalysed by N2-acetyl-L-2,4-diaminobutanoate deacetylase: Pan110_14140.
* Xanthine <=> Urate. Xanthine + NAD+ + H2O <=> Urate + NADH + H+ (R02103, EC 1.17.1.4). Catalysed by xanthine dehydrogenase molybdenum-binding subunit: hcrA (Pan110_13070); xanthine dehydrogenase FAD-binding subunit: coxM_2 (Pan110_13050).
* Ammonia <=> L-Glutamine. ATP + L-Glutamate + Ammonia <=> ADP + Orthophosphate + L-Glutamine (R00253, EC 6.3.1.2). Catalysed by glutamine synthetase: glnA_1 (Pan110_06030), glnA_2 (Pan110_07800), glnA_3 (Pan110_39110), glnA_4 (Pan110_48750), glnT (Pan110_50590).
* Acrylic acid <=> Acrylamide. Acrylic acid + Ammonia <=> Acrylamide + H2O (R05551, EC 3.5.1.4). Catalysed by amidase: fmdA (Pan110_31090).
* 3'-Phosphoadenylyl sulfate <=> Adenylyl sulfate. 3'-Phosphoadenylyl sulfate + H2O <=> Adenylyl sulfate + Orthophosphate (R00508, EC 3.1.3.7). Catalysed by 3'(2'), 5'-bisphosphate nucleotidase: Pan110_11860; bifunctional oligoribonuclease and PAP phosphatase NrnA: Pan110_23320.
* Hydrogen sulfide <=> Polysulfide. n Hydrogen sulfide + n Quinone <=> Polysulfide + n Hydroquinone (R10152, EC 1.8.5.4). Catalysed by sulfide:quinone oxidoreductase: fccB (Pan110_30030).
* Methanethiol <=> Dimethyl sulfide. S-Adenosyl-L-methionine + Methanethiol <=> S-Adenosyl-L-homocysteine + Dimethyl sulfide (R11546, EC 2.1.1.334). Catalysed by methanethiol S-methyltransferase: Pan110_15780.
* Parapyruvate <=> Pyruvate. Parapyruvate <=> 2 Pyruvate (R00008, EC 4.1.3.17). Catalysed by 4-hydroxy-4-methyl-2-oxoglutarate aldolase: proA_3 (Pan110_49190).
* Carbamoyl phosphate <=> Ammonia + CO2. ATP + Ammonia + HCO3- <=> ADP + Carbamoyl phosphate + H2O (R00150, EC 2.7.2.2). Catalysed by carbamate kinase: arcC1 (Pan110_40310).
* UDP-glucose <=> UDP-glucuronate. UDP-glucose + H2O + 2 NAD+ <=> UDP-glucuronate + 2 NADH + 2 H+ (R00286, EC 1.1.1.22). Catalysed by UDPglucose 6-dehydrogenase: tuaD (Pan110_24230).
* 4-Carboxy-4-hydroxy-2-oxoadipate <=> Pyruvate + Oxaloacetate. 4-Carboxy-4-hydroxy-2-oxoadipate <=> Oxaloacetate + Pyruvate (R00350, EC 4.1.3.17). Catalysed by 4-hydroxy-4-methyl-2-oxoglutarate aldolase: proA_3.
* Ethanol <=> Acetaldehyde. Ethanol + NAD+ <=> Acetaldehyde + NADH + H+ (R00754, EC 1.1.1.1). Catalysed by alcohol dehydrogenase, propanol-preferring: adh (Pan110_37540).
* D-Fructose 1-phosphate <=> Glycerone phosphate. D-Fructose 1-phosphate <=> Glycerone phosphate + D-Glyceraldehyde (R02568, EC 4.1.2.13). Catalysed by fructose-bisphosphate aldolase, class I: fda; fructose-bisphosphate aldolase, class II: fba.
* D-Glucose 1-phosphate <=> alpha-D-Glucose. D-Glucose 1-phosphate + H2O <=> alpha-D-Glucose + Orthophosphate (R00947, EC 3.1.3.10). Catalysed by glucose-1-phosphatase: yihX (Pan110_22120).
* alpha-D-Glucose <=> beta-D-Glucose (R01602, EC 5.1.3.3). Catalysed by aldose 1-epimerase: galM (Pan110_03300), mro (Pan110_09780).
* beta-D-Glucose <=> D-Glucono-1,5-lactone. beta-D-Glucose + NAD+ <=> D-Glucono-1,5-lactone + NADH + H+ (R01520, EC 1.1.1.47). Catalysed by glucose 1-dehydrogenase: ycdF (Pan110_57550).
* D-Glucono-1,5-lactone <=> D-Gluconic acid. D-Glucono-1,5-lactone + H2O <=> D-Gluconic acid (R01519, EC 3.1.1.17). Catalysed by gluconolactonase: gnl_1 (Pan110_02820), gnl_2 (Pan110_03780), gnl_3 (Pan110_10620), gnl_4 (Pan110_38180), gnl_5 (Pan110_42990).
* beta-D-Glucose <=> D-Glucono-1,5-lactone. beta-D-Glucose + NADP+ <=> D-Glucono-1,5-lactone + NADPH + H+ (R01521, EC 1.1.1.47). Catalysed by glucose 1-dehydrogenase: ycdF.
* beta-D-Glucose <=> beta-D-Glucose 6-phosphate. ATP + beta-D-Glucose <=> ADP + beta-D-Glucose 6-phosphate (R01600, EC 2.7.1.2). Catalysed by glucokinase: glcK_1 (Pan110_48610), glcK_2 (Pan110_57460).
* alpha-D-Glucose <=> alpha-D-Glucose 6-phosphate. ATP + alpha-D-Glucose <=> ADP + alpha-D-Glucose 6-phosphate (R01786, EC 2.7.1.2). Catalysed by glucokinase: glcK_1, glcK_2.
* D-Glucose 1-phosphate <=> alpha-D-Glucose 6-phosphate (R00959, EC 5.4.2.2). Catalysed by phosphoglucomutase: pgcA (Pan110_08580).
* myo-Inositol <=> 2,4,6/3,5-Pentahydroxycyclohexanone. myo-Inositol + NAD+ <=> 2,4,6/3,5-Pentahydroxycyclohexanone + NADH + H+ (R01183, EC 1.1.1.18). Catalysed by myo-inositol 2-dehydrogenase / D-chiro-inositol 1-dehydrogenase: afr_1 (Pan110_02180), idhA (Pan110_33780), iolG_13 (Pan110_45490).
* Benzoyl phosphate <=> Benzoate. Benzoyl phosphate + H2O <=> Benzoate + Orthophosphate (R01421, EC 3.6.1.7). Catalysed by acylphosphatase: acyP (Pan110_38720).
* D-Glucuronate <=> D-Fructuronate (R01482, EC 5.3.1.12). Catalysed by glucuronate isomerase: uxaC.
* Pyridoxamine <=> Pyridoxal. Pyridoxamine + H2O + Oxygen <=> Pyridoxal + Ammonia + Hydrogen peroxide (R01710, EC 1.4.3.5). Catalysed by pyridoxamine 5'-phosphate oxidase: Pan110_08130.
* Pyridoxine <=> Pyridoxal. Pyridoxine + Oxygen <=> Pyridoxal + Hydrogen peroxide (R01711, EC 1.4.3.5). Catalysed by pyridoxamine 5'-phosphate oxidase: Pan110_08130.
* O-Phospho-L-homoserine <=> L-Threonine. O-Phospho-L-homoserine + H2O <=> L-Threonine + Orthophosphate (R01466, EC 4.2.3.1). Catalysed by threonine synthase: thrC_1 (Pan110_14910), thrC_2 (Pan110_17240), thrC_3 (Pan110_58550).
* L-Threonine <=> Glycine. L-Threonine <=> Glycine + Acetaldehyde (R00751, EC 4.1.2.48). Catalysed by threonine aldolase: ltaA (Pan110_21020).
* L-Homoserine <=> L-Aspartate 4-semialdehyde. L-Homoserine + NAD+ <=> L-Aspartate 4-semialdehyde + NADH + H+ (R01773, EC 1.1.1.3). Catalysed by homoserine dehydrogenase: hom (Pan110_04560), metL (Pan110_53320).
* L-Homoserine <=> L-Aspartate 4-semialdehyde. L-Homoserine + NADP+ <=> L-Aspartate 4-semialdehyde + NADPH + H+ (R01775, EC 1.1.1.3). Catalysed by homoserine dehydrogenase: hom, metL.
* L-Homoserine <=> O-Succinyl-L-homoserine. Succinyl-CoA + L-Homoserine <=> CoA + O-Succinyl-L-homoserine (R01777, EC 2.3.1.46). Catalysed by homoserine O-acetyltransferase/O-succinyltransferase: metX (Pan110_44590).
* L-Rhamnulose <=> L-Rhamnulose 1-phosphate. ATP + L-Rhamnulose <=> ADP + L-Rhamnulose 1-phosphate (R03014, EC 2.7.1.5). Catalysed by rhamnulokinase: rhaB (Pan110_33000).
* (S)-Lactate <=> Pyruvate. (S)-Lactate + NAD+ <=> Pyruvate + NADH + H+ (R00703, EC 1.1.1.27). Catalysed by L-lactate dehydrogenase: ldh (Pan110_52510).
* L-Rhamnonate <=> 2-Dehydro-3-deoxy-L-rhamnonate. L-Rhamnonate <=> 2-Dehydro-3-deoxy-L-rhamnonate + H2O (R03774, EC 4.2.1.90). Catalysed by L-rhamnonate dehydratase: rhmD_2 (Pan110_37450).
* (4R,7R)-4-Isopropenyl-7-methyl-2-oxo-oxepanone <=> (3R)-6-Hydroxy-3-isopropenyl-heptanoate. (4R,7R)-4-Isopropenyl-7-methyl-2-oxo-oxepanone + H2O <=> (3R)-6-Hydroxy-3-isopropenyl-heptanoate (R06390, EC 3.1.1.83). Catalysed by epsilon-lactone hydrolase: lipR (Pan110_36300).
* epsilon-Caprolactone <=> 6-Hydroxyhexanoic acid. epsilon-Caprolactone + H2O <=> 6-Hydroxyhexanoic acid (R03751, EC 3.1.1.17, 3.1.1.83). Catalysed by gluconolactonase: gnl_1, gnl_2, gnl_3, gnl_4, gnl_5; epsilon-lactone hydrolase: lipR.
* LL-2,6-Diaminoheptanedioate <=> meso-2,6-Diaminoheptanedioate (R02735, EC 5.1.1.7). Catalysed by diaminopimelate epimerase: dapF (Pan110_57520).
* meso-2,6-Diaminoheptanedioate <=> L-Lysine. meso-2,6-Diaminoheptanedioate <=> L-Lysine + CO2 (R00451, EC 4.1.1.20). Catalysed by diaminopimelate decarboxylase: lysA (Pan110_21960).
* L-Fuculose 1-phosphate <=> (S)-Lactaldehyde + Glycerone phosphate. L-Fuculose 1-phosphate <=> Glycerone phosphate + (S)-Lactaldehyde (R02262, EC 4.1.2.17). Catalysed by L-fuculose-phosphate aldolase: mtnB (Pan110_52520).
* D-Allose 6-phosphate <=> D-Allulose 6-phosphate (R09030, EC 5.3.1.6). Catalysed by ribose 5-phosphate isomerase B: rpiB_1, rpiB_2.
* 2-Aminoethylphosphonate <=> Phosphonoacetaldehyde. 2-Aminoethylphosphonate + Pyruvate <=> Phosphonoacetaldehyde + L-Alanine (R04152, EC 2.6.1.37). Catalysed by 2-aminoethylphosphonate-pyruvate transaminase: phnW (Pan110_01630).
* O-Phospho-L-serine <=> 3-Phosphonooxypyruvate. O-Phospho-L-serine + 2-Oxoglutarate <=> 3-Phosphonooxypyruvate + L-Glutamate (R04173, EC 2.6.1.52). Catalysed by phosphoserine aminotransferase: serC (Pan110_33580).
* 2,3,4,5-Tetrahydrodipicolinate <=> (2S,4S)-4-Hydroxy-2,3,4,5-tetrahydrodipicolinate. 2,3,4,5-Tetrahydrodipicolinate + NAD+ + H2O <=> (2S,4S)-4-Hydroxy-2,3,4,5-tetrahydrodipicolinate + NADH + H+ (R04198, EC 1.17.1.8). Catalysed by 4-hydroxy-tetrahydrodipicolinate reductase: dapB (Pan110_05550).
* 2,3,4,5-Tetrahydrodipicolinate <=> (2S,4S)-4-Hydroxy-2,3,4,5-tetrahydrodipicolinate. 2,3,4,5-Tetrahydrodipicolinate + NADP+ + H2O <=> (2S,4S)-4-Hydroxy-2,3,4,5-tetrahydrodipicolinate + NADPH + H+ (R04199, EC 1.17.1.8). Catalysed by 4-hydroxy-tetrahydrodipicolinate reductase: dapB.
* Protoanemonin <=> cis-Acetylacrylate. Protoanemonin + H2O <=> cis-Acetylacrylate (R05510, EC 3.1.1.45). Catalysed by carboxymethylenebutenolidase: Pan110_21340, clcD (Pan110_50740).
* N-Succinyl-LL-2,6-diaminoheptanedioate <=> N-Succinyl-2-L-amino-6-oxoheptanedioate. N-Succinyl-LL-2,6-diaminoheptanedioate + 2-Oxoglutarate <=> N-Succinyl-2-L-amino-6-oxoheptanedioate + L-Glutamate (R04475, EC 2.6.1.17). Catalysed by acetylornithine/N-succinyldiaminopimelate aminotransferase: argD (Pan110_42530).
* cis-4-Carboxymethylenebut-2-en-4-olide <=> 2-Maleylacetate. cis-4-Carboxymethylenebut-2-en-4-olide + H2O <=> 2-Maleylacetate (R03893, EC 3.1.1.45). Catalysed by carboxymethylenebutenolidase: Pan110_21340, clcD.
* Ethanol <=> Acetaldehyde. Ethanol + 2 Ferricytochrome c <=> 2 Ferrocytochrome c + Acetaldehyde + 2 H+ (R05198, EC 1.1.2.8). Catalysed by alcohol dehydrogenase (cytochrome c): Pan110_21240.
* 2-Chloroethanol <=> Chloroacetaldehyde. 2-Chloroethanol + 2 Ferricytochrome c <=> Chloroacetaldehyde + 2 Ferrocytochrome c + 2 H+ (R05285, EC 1.1.2.8). Catalysed by alcohol dehydrogenase (cytochrome c): Pan110_21240.
* Chloroacetaldehyde <=> Chloroacetic acid. Chloroacetaldehyde + NAD+ + H2O <=> Chloroacetic acid + NADH + H+ (R05286, EC 1.2.1.3). Catalysed by aldehyde dehydrogenase (NAD+): betB_2, feaB.
* trans-3-Chloro-2-propene-1-ol <=> trans-3-Chloroallyl aldehyde. trans-3-Chloro-2-propene-1-ol + NAD+ <=> trans-3-Chloroallyl aldehyde + NADH + H+ (R05233, EC 1.1.1.1). Catalysed by alcohol dehydrogenase, propanol-preferring: adh.
* trans-3-Chloroallyl aldehyde <=> trans-3-Chloroacrylic acid. trans-3-Chloroallyl aldehyde + H2O <=> trans-3-Chloroacrylic acid + 2 H+ (R05237, EC 1.2.1.3). Catalysed by aldehyde dehydrogenase (NAD+): betB_2, feaB.
* cis-3-Chloro-2-propene-1-ol <=> cis-3-Chloroallyl aldehyde. cis-3-Chloro-2-propene-1-ol + NAD+ <=> cis-3-Chloroallyl aldehyde + NADH + H+ (R05234, EC 1.1.1.1). Catalysed by alcohol dehydrogenase, propanol-preferring: adh.
* cis-3-Chloroallyl aldehyde <=> cis-3-Chloroacrylic acid. cis-3-Chloroallyl aldehyde + H2O <=> cis-3-Chloroacrylic acid + 2 H+ (R05238, EC 1.2.1.3). Catalysed by aldehyde dehydrogenase (NAD+): betB_2, feaB.
* Phenylpropanoate <=> cis-3-(Carboxy-ethyl)-3,5-cyclo-hexadiene-1,2-diol. Phenylpropanoate + Oxygen + NADH + H+ <=> cis-3-(Carboxy-ethyl)-3,5-cyclo-hexadiene-1,2-diol + NAD+ (R06782, EC 1.14.12.19). Catalysed by 3-phenylpropionate/trans-cinnamate dioxygenase ferredoxin component: hcaC_2.
* cis-2-Chloro-4-carboxymethylenebut-2-en-1,4-olide <=> 2-Chloromaleylacetate. cis-2-Chloro-4-carboxymethylenebut-2-en-1,4-olide + H2O <=> 2-Chloromaleylacetate (R05511, EC 3.1.1.45). Catalysed by carboxymethylenebutenolidase: Pan110_21340, clcD.
* trans-4-Carboxymethylenebut-2-en-4-olide <=> 2-Maleylacetate. trans-4-Carboxymethylenebut-2-en-4-olide + H2O <=> 2-Maleylacetate (R06838, EC 3.1.1.45). Catalysed by carboxymethylenebutenolidase: Pan110_21340, clcD.
* D-Mannonate <=> 2-Dehydro-3-deoxy-D-gluconate. D-Mannonate <=> 2-Dehydro-3-deoxy-D-gluconate + H2O (R05606, EC 4.2.1.8). Catalysed by mannonate dehydratase: uxuA (Pan110_49240).
* (4S,7R)-4-Isopropenyl-7-methyl-2-oxo-oxepanone <=> (3S)-6-Hydroxy-3-isopropenyl-heptanoate. (4S,7R)-4-Isopropenyl-7-methyl-2-oxo-oxepanone + H2O <=> (3S)-6-Hydroxy-3-isopropenyl-heptanoate (R06392, EC 3.1.1.83). Catalysed by epsilon-lactone hydrolase: lipR.
* 2,5-Dichloro-carboxymethylenebut-2-en-4-olide <=> 2,5-Dichloro-4-oxohex-2-enedioate. 2,5-Dichloro-carboxymethylenebut-2-en-4-olide + H2O <=> 2,5-Dichloro-4-oxohex-2-enedioate (R06835, EC 3.1.1.45). Catalysed by carboxymethylenebutenolidase: Pan110_21340, clcD.
* 1-Hydroxymethylnaphthalene <=> 1-Naphthaldehyde. 1-Hydroxymethylnaphthalene + NAD+ <=> 1-Naphthaldehyde + NADH + H+ (R06917, EC 1.1.1.1). Catalysed by alcohol dehydrogenase, propanol-preferring: adh.
* (2-Naphthyl)methanol <=> 2-Naphthaldehyde. (2-Naphthyl)methanol + NAD+ <=> 2-Naphthaldehyde + NADH + H+ (R06927, EC 1.1.1.1). Catalysed by alcohol dehydrogenase, propanol-preferring: adh.
* 2-Phenylacetamide <=> Phenylacetic acid. 2-Phenylacetamide + H2O <=> Phenylacetic acid + Ammonia (R02540, EC 3.5.1.4). Catalysed by amidase: fmdA.
* Phenylacetonitrile <=> Phenylacetic acid. Phenylacetonitrile + 2 H2O <=> Phenylacetic acid + Ammonia (R07855, EC 3.5.5.1). Catalysed by nitrilase: Pan110_49500.
* Benzonitrile <=> Benzoate. Benzonitrile + 2 H2O <=> Benzoate + Ammonia (R05591, EC 3.5.5.1). Catalysed by nitrilase: Pan110_49500.
* Benzamide <=> Benzoate. Benzamide + H2O <=> Benzoate + Ammonia (R05590, EC 3.5.1.4). Catalysed by amidase: fmdA.
* 5-Fluoromuconolactone <=> 2-Maleylacetate. 5-Fluoromuconolactone + H2O <=> 2-Maleylacetate + Hydrofluoric acid (R08120, EC 3.1.1.45). Catalysed by carboxymethylenebutenolidase: Pan110_21340, clcD.
* 4-Fluoromuconolactone <=> 2-Maleylacetate. 4-Fluoromuconolactone + H2O <=> 2-Maleylacetate + Hydrofluoric acid (R08121, EC 3.1.1.45). Catalysed by carboxymethylenebutenolidase: Pan110_21340, clcD.
* L-Fucono-1,5-lactone <=> L-Fuconate. L-Fucono-1,5-lactone + H2O <=> L-Fuconate (R10689, EC 3.1.1.120). Catalysed by L-fucono-1,5-lactonase: Pan110_42050.
* 2,3,5-Trichlorodienelactone <=> 2,3,5-Trichloromaleylacetate. 2,3,5-Trichlorodienelactone + H2O <=> 2,3,5-Trichloromaleylacetate (R09136, EC 3.1.1.45). Catalysed by carboxymethylenebutenolidase: Pan110_21340, clcD.
* 3-Chloro-2-methyldienelactone <=> 3-Chloro-2-methylmaleylacetate. 3-Chloro-2-methyldienelactone + H2O <=> 3-Chloro-2-methylmaleylacetate (R09220, EC 3.1.1.45). Catalysed by carboxymethylenebutenolidase: Pan110_21340, clcD.
* 2-Chloro-5-methyl-cis-dienelactone <=> 2-Chloro-5-methylmaleylacetate. 2-Chloro-5-methyl-cis-dienelactone + H2O <=> 2-Chloro-5-methylmaleylacetate (R09222, EC 3.1.1.45). Catalysed by carboxymethylenebutenolidase: Pan110_21340, clcD.
* D-erythro-3-Hydroxyaspartate <=> Glyoxylate + Glycine. D-erythro-3-Hydroxyaspartate <=> Glycine + Glyoxylate (R09718, EC 4.1.3.41). Catalysed by 3-hydroxy-D-aspartate aldolase: Pan110_47400.
* 1D-chiro-Inositol <=> 1-Keto-D-chiro-inositol. 1D-chiro-Inositol + NAD+ <=> 1-Keto-D-chiro-inositol + NADH + H+ (R09951, EC 1.1.1.369). Catalysed by myo-inositol 2-dehydrogenase / D-chiro-inositol 1-dehydrogenase: afr_1, idhA, iolG_13.
* 1-Keto-D-chiro-inositol <=> 2,4,6/3,5-Pentahydroxycyclohexanone (R09952, EC 5.3.99.11). Catalysed by 2-keto-myo-inositol isomerase: iolI_2 (Pan110_43670), iolI_3 (Pan110_60010).
* D-Glucosaminate-6-phosphate <=> 2-Dehydro-3-deoxy-6-phospho-D-gluconate. D-Glucosaminate-6-phosphate <=> 2-Dehydro-3-deoxy-6-phospho-D-gluconate + Ammonia (R10408, EC 4.3.1.29). Catalysed by D-glucosaminate-6-phosphate ammonia-lyase: selA (Pan110_14480).

Other genes on the map:
* fucU (Pan110_13160): L-fucose mutarotase [K02431; EC 5.1.3.29]
* Pan110_17300: Cupin domain protein [K26933; EC 4.2.99.25]

Modules complete in this genome:
* Ectoine biosynthesis, aspartate => ectoine (M00033)
* Pentose phosphate pathway (Pentose phosphate cycle) (M00004)
* Pentose phosphate pathway, oxidative phase, glucose-6P => ribulose-5P (M00006)
* Pentose phosphate pathway, non-oxidative phase, fructose-6P => ribose-5P (M00007)
* Assimilatory sulfate reduction, sulfate => H2S (M00176)
* Phosphate acetyltransferase-acetate kinase pathway, acetyl-CoA => acetate (M00579)
